N-glycan degradation in Campylobacter coli 2680
Subsystem of AGORA2 Campylobacter coli 2680, a genome-scale metabolic model of Campylobacter coli 2680, version 2.01. It holds 4 reactions and 4 genes.

1. 1-beta-Aspartyl-N-acetyl-D-glucosaminylamine L-asparaginohydrolase
   N4-(Acetyl-Beta-D-Glucosaminyl)Asparagine + H2O <-> N-acetyl-D-glucosamine + L-asparagine  (cytosol)
   Genes: FOC43_RS01325

2. CMP-N-acetylneuraminate:alpha-N-acetylneuraminyl-2,3-beta-D-galactoside alpha-2,8-N-acetylneuraminyltransferase
   CMP-N-acetyl-beta-neuraminate(2-) + alpha-N-acetylneuraminosyl-(2->3)-beta-D-galactosyl-(1->4)-beta-D-glucosylceramide(1-) <-> CMP + GD3 + H+  (cytosol)
   Genes: CCO111_RS03700

3. CMP-N-acetylneuraminate:alpha-N-acetylneuraminyl-2,3-beta-D-galactoside alpha-2,8-N-acetylneuraminyltransferase
   alpha-N-Acetylneuraminyl-2,3-beta-D-galactosyl-R + CMP-N-acetyl-beta-neuraminate(2-) <-> alpha-N-Acetylneuraminyl-2,8-alpha-N-acetylneuraminyl-2,3-beta-D- galactosyl-R + CMP + H+  (cytosol)
   Genes: CCO111_RS03700

4. UDP-alpha-D-galactose:D-galactosyl-(1->4)-beta-D-glucosyl-R 3-beta-galactosyltransferase
   D-Galactosyl-1,4-beta-D-glucosyl-R + UDP-D-galactose(2-) <-> D-Galactosyl-1,3-beta-D-galactosyl-1,4-beta-D-glucosyl-R + H+ + UDP  (cytosol)
   Genes: WP_002778080.1 or CCO111_RS08300